# Cardiolipin Biosynthesis CL(10:0/i-17:0/i-20:0/21:0) (SMP0643794)

Organism: Mus musculus
Category: Metabolite Pathway / Metabolic

## Summary
Cardiolipin (CL) is an important component of the inner mitochondrial membrane where it constitutes about 20% of the total lipid composition. It is essential for the optimal function of numerous enzymes that are involved in mitochondrial energy metabolism (Wikipedia). Cardiolipin biosynthesis occurs mainly in the mitochondria, but there also exists an alternative synthesis route for CDP-diacylglycerol that takes place in the endoplasmic reticulum. This second route may supplement this pathway. All membrane-localized enzymes are coloured dark green in the image. First, dihydroxyacetone phosphate (or glycerone phosphate) from glycolysis is used by the cytosolic enzyme glycerol-3-phosphate dehydrogenase [NAD(+)] to synthesize sn-glycerol 3-phosphate. Second, the mitochondrial outer membrane enzyme glycerol-3-phosphate acyltransferase esterifies an acyl-group to the sn-1 position of sn-glycerol 3-phosphate to form 1-acyl-sn-glycerol 3-phosphate (lysophosphatidic acid or LPA). Third, the enzyme 1-acyl-sn-glycerol-3-phosphate acyltransferase converts LPA into phosphatidic acid (PA or 1,2-diacyl-sn-glycerol 3-phosphate) by esterifying an acyl-group to the sn-2 position of the glycerol backbone. PA is then transferred to the inner mitochondrial membrane to continue cardiolipin synthesis. Fourth, magnesium-dependent phosphatidate cytidylyltransferase catalyzes the conversion of PA into CDP-diacylglycerol. Fifth, CDP-diacylglycerol--glycerol-3-phosphate 3-phosphatidyltransferase synthesizes phosphatidylglycerophosphate (PGP). Sixth, phosphatidylglycerophosphatase and protein-tyrosine phosphatase dephosphorylates PGP to form phosphatidylglycerol (PG). Last, cardiolipin synthase catalyzes the synthesis of cardiolipin by transferring a phosphatidyl group from a second CDP-diacylglycerol to PG. It requires a divalent metal cation cofactor.

## References
PMID 3027100, PMID 3755721, PMID 3015943, PMID 1721057, PMID 16682971, PMID 16141072